Transport, periplasmatic in Escherichia coli KTE56 (part 4 of 6)
Subsystem of AGORA2 Escherichia coli KTE56, a genome-scale metabolic model of Escherichia coli KTE56, version 2.01. It holds 1159 reactions.

579. Glycyl-L-asparagine transport via ABC system, periplasmatic
   ATP [cytosol] + Glycyl-L-asparagine [periplasm] + Water [cytosol] => ADP [cytosol] + Glycyl-L-asparagine [cytosol] + proton [cytosol] + hydrogenphosphate [cytosol]

580. Glycyl-L-aspartate diffusion extracellular to periplasm
   Glycyl-L-aspartate [extracellular space] <=> Glycyl-L-aspartate [periplasm]

581. Glycyl-L-aspartate transport via ABC system, periplasmatic
   ATP [cytosol] + Glycyl-L-aspartate [periplasm] + Water [cytosol] => ADP [cytosol] + Glycyl-L-aspartate [cytosol] + proton [cytosol] + hydrogenphosphate [cytosol]

582. glycine betaine diffusion extracellular to periplasm
   glycine betaine [extracellular space] <=> glycine betaine [periplasm]

583. Glycine betaine transport via ABC system, periplasmatic
   ATP [cytosol] + glycine betaine [periplasm] + Water [cytosol] => ADP [cytosol] + glycine betaine [cytosol] + proton [cytosol] + hydrogenphosphate [cytosol]

584. Glycine betaine transport via proton symport, reversible, periplasmatic
   glycine betaine [periplasm] + proton [periplasm] <=> glycine betaine [cytosol] + proton [cytosol]

585. Glycerol 3-phosphate diffusion extracellular to periplasm
   Glycerol 3-phosphate [extracellular space] <=> Glycerol 3-phosphate [periplasm]

586. sn-Glycerol 3-phosphate transport via ABC system, periplasmatic, EC 3.6.3.20
   ATP [cytosol] + Glycerol 3-phosphate [periplasm] + Water [cytosol] => ADP [cytosol] + Glycerol 3-phosphate [cytosol] + proton [cytosol] + hydrogenphosphate [cytosol]

587. glycerol-3-phosphate transport in via proton symport irreversible, periplasmatic
   Glycerol 3-phosphate [periplasm] + proton [periplasm] => Glycerol 3-phosphate [cytosol] + proton [cytosol]

588. Gly-Cys diffusion extracellular to periplasm
   Gly-Cys [extracellular space] <=> Gly-Cys [periplasm]

589. Gly-Cys ABC transporter, periplasmatic
   ATP [cytosol] + Gly-Cys [periplasm] + Water [cytosol] => ADP [cytosol] + Gly-Cys [cytosol] + proton [cytosol] + hydrogenphosphate [cytosol]

590. Glycerol diffusion extracellular to periplasm
   Glycerol [extracellular space] <=> Glycerol [periplasm]

591. Glycerol Transport via Channel, periplasmatic
   Glycerol [cytosol] <=> Glycerol [periplasm]

592. Glycyl-L-glutamine diffusion extracellular to periplasm
   Glycyl-L-glutamine [extracellular space] <=> Glycyl-L-glutamine [periplasm]

593. Glycyl-L-glutamine transport via ABC system, periplasmatic
   ATP [cytosol] + Glycyl-L-glutamine [periplasm] + Water [cytosol] => ADP [cytosol] + Glycyl-L-glutamine [cytosol] + proton [cytosol] + hydrogenphosphate [cytosol]

594. Glycyl-L-glutamate diffusion extracellular to periplasm
   Glycyl-L-glutamate [extracellular space] <=> Glycyl-L-glutamate [periplasm]

595. Glycyl-L-glutamate transport via ABC system, periplasmatic
   ATP [cytosol] + Glycyl-L-glutamate [periplasm] + Water [cytosol] => ADP [cytosol] + Glycyl-L-glutamate [cytosol] + proton [cytosol] + hydrogenphosphate [cytosol]

596. Glycylleucine diffusion extracellular to periplasm
   Glycylleucine [extracellular space] <=> Glycylleucine [periplasm]

597. Transport of Glycylleucine by the Apical Pept1 Amino Acid Transporters, periplasmatic
   Glycylleucine [periplasm] + proton [periplasm] => Glycylleucine [cytosol] + proton [cytosol]

598. Glycyl-L-methionine diffusion extracellular to periplasm
   Glycyl-L-methionine [extracellular space] <=> Glycyl-L-methionine [periplasm]

599. Glycyl-L-methionine transport via ABC system, periplasmatic
   ATP [cytosol] + Glycyl-L-methionine [periplasm] + Water [cytosol] => ADP [cytosol] + Glycyl-L-methionine [cytosol] + proton [cytosol] + hydrogenphosphate [cytosol]

600. Glycylphenylalanine diffusion extracellular to periplasm
   Glycylphenylalanine [extracellular space] <=> Glycylphenylalanine [periplasm]

601. Glycyl-L-phenylalanine transport via ABC system, periplasmatic
   ATP [cytosol] + Glycylphenylalanine [periplasm] + Water [cytosol] => ADP [cytosol] + Glycylphenylalanine [cytosol] + proton [cytosol] + hydrogenphosphate [cytosol]

602. Glycylproline diffusion extracellular to periplasm
   Glycylproline [extracellular space] <=> Glycylproline [periplasm]

603. Glycyl-L-proline transport via ABC system, periplasmatic
   ATP [cytosol] + Glycylproline [periplasm] + Water [cytosol] => ADP [cytosol] + Glycylproline [cytosol] + proton [cytosol] + hydrogenphosphate [cytosol]

604. Glycyl-L-tyrosine diffusion extracellular to periplasm
   Glycyl-L-tyrosine [extracellular space] <=> Glycyl-L-tyrosine [periplasm]

605. Glycyl-L-tyrosine transport via ABC system, periplasmatic
   ATP [cytosol] + Glycyl-L-tyrosine [periplasm] + Water [cytosol] => ADP [cytosol] + Glycyl-L-tyrosine [cytosol] + proton [cytosol] + hydrogenphosphate [cytosol]

606. Glycine diffusion extracellular to periplasm
   Glycine [extracellular space] <=> Glycine [periplasm]

607. Glycine Reversible Transport via Proton Symport, periplasmatic
   Glycine [periplasm] + proton [periplasm] <=> Glycine [cytosol] + proton [cytosol]

608. Gemfibrozil 1-O-Beta-Glucuronide diffusion extracellular to periplasm
   Gemfibrozil 1-O-Beta-Glucuronide [extracellular space] <=> Gemfibrozil 1-O-Beta-Glucuronide [periplasm]

609. Glucuronate transport in via proton symport Gemfibrozil 1-O-Beta-Glucuronide, periplasmatic
   Gemfibrozil 1-O-Beta-Glucuronide [periplasm] + proton [periplasm] => Gemfibrozil 1-O-Beta-Glucuronide [cytosol] + proton [cytosol]

610. M3 Glucuronide diffusion extracellular to periplasm
   M3 Glucuronide [extracellular space] <=> M3 Glucuronide [periplasm]

611. Glucuronate transport in via proton symport M3 Glucuronide, periplasmatic
   M3 Glucuronide [periplasm] + proton [periplasm] => M3 Glucuronide [cytosol] + proton [cytosol]

612. beta-glucuronidase reaction product export Gemfibrozil M3 (Benzoic Acid Metabolite), periplasmatic
   Gemfibrozil M3 (Benzoic Acid Metabolite) [cytosol] => Gemfibrozil M3 (Benzoic Acid Metabolite) [periplasm]

613. Gemfibrozil M3 (Benzoic Acid Metabolite) diffusion extracellular to periplasm
   Gemfibrozil M3 (Benzoic Acid Metabolite) [extracellular space] <=> Gemfibrozil M3 (Benzoic Acid Metabolite) [periplasm]

614. M2 Glucuronide diffusion extracellular to periplasm
   M2 Glucuronide [extracellular space] <=> M2 Glucuronide [periplasm]

615. Glucuronate transport in via proton symport M2 Glucuronide, periplasmatic
   M2 Glucuronide [periplasm] + proton [periplasm] => M2 Glucuronide [cytosol] + proton [cytosol]

616. beta-glucuronidase reaction product export Gemfibrozil M2 (Benzyl Alcohol Metabolite), periplasmatic
   Gemfibrozil M2 (Benzyl Alcohol Metabolite) [cytosol] => Gemfibrozil M2 (Benzyl Alcohol Metabolite) [periplasm]

617. Gemfibrozil M2 (Benzyl Alcohol Metabolite) diffusion extracellular to periplasm
   Gemfibrozil M2 (Benzyl Alcohol Metabolite) [extracellular space] <=> Gemfibrozil M2 (Benzyl Alcohol Metabolite) [periplasm]

618. M1 Glucuronide diffusion extracellular to periplasm
   M1 Glucuronide [extracellular space] <=> M1 Glucuronide [periplasm]

619. Glucuronate transport in via proton symport M1 Glucuronide, periplasmatic
   M1 Glucuronide [periplasm] + proton [periplasm] => M1 Glucuronide [cytosol] + proton [cytosol]

620. beta-glucuronidase reaction product export Gemfibrozil M1 (4-Ring Hydroxylated Metabolite), periplasmatic
   Gemfibrozil M1 (4-Ring Hydroxylated Metabolite) [cytosol] => Gemfibrozil M1 (4-Ring Hydroxylated Metabolite) [periplasm]

621. Gemfibrozil M1 (4-Ring Hydroxylated Metabolite) diffusion extracellular to periplasm
   Gemfibrozil M1 (4-Ring Hydroxylated Metabolite) [extracellular space] <=> Gemfibrozil M1 (4-Ring Hydroxylated Metabolite) [periplasm]

622. beta-glucuronidase reaction product export Gemfibrozil, periplasmatic
   Gemfibrozil [cytosol] => Gemfibrozil [periplasm]

623. Gemfibrozil diffusion extracellular to periplasm
   Gemfibrozil [extracellular space] <=> Gemfibrozil [periplasm]

624. Guanosine diffusion extracellular to periplasm
   Guanosine [extracellular space] <=> Guanosine [periplasm]

625. Guanosine Transport in via Proton Symport Reversible, periplasmatic
   Guanosine [periplasm] + proton [periplasm] <=> Guanosine [cytosol] + proton [cytosol]

626. glucuronide-thiomethyl-acetaminophen conjugate diffusion extracellular to periplasm
   glucuronide-thiomethyl-acetaminophen conjugate [extracellular space] <=> glucuronide-thiomethyl-acetaminophen conjugate [periplasm]

627. Glucuronate transport in via proton symport glucuronide-thiomethyl-acetaminophen conjugate, periplasmatic
   glucuronide-thiomethyl-acetaminophen conjugate [periplasm] + proton [periplasm] => glucuronide-thiomethyl-acetaminophen conjugate [cytosol] + proton [cytosol]

628. Water diffusion extracellular to periplasm
   Water [extracellular space] <=> Water [periplasm]

629. H2O Transport via Diffusion, periplasmatic
   Water [periplasm] <=> Water [cytosol]

630. hydrogen transport, periplasmatic
   Hydrogen [cytosol] <=> Hydrogen [periplasm]

631. Hydrogen diffusion extracellular to periplasm
   Hydrogen [extracellular space] <=> Hydrogen [periplasm]

632. Hexadecanoate (n-C16:0) diffusion extracellular to periplasm
   Hexadecanoate (n-C16:0) [extracellular space] <=> Hexadecanoate (n-C16:0) [periplasm]

633. Hexadecanoate transport via proton symport, periplasmatic
   proton [periplasm] + Hexadecanoate (n-C16:0) [periplasm] => proton [cytosol] + Hexadecanoate (n-C16:0) [cytosol]

634. hexanesulfonate diffusion extracellular to periplasm
   hexanesulfonate [extracellular space] <=> hexanesulfonate [periplasm]

635. hexanesulfonate transport via ABC system, periplasmatic
   ATP [cytosol] + Water [cytosol] + hexanesulfonate [periplasm] => ADP [cytosol] + proton [cytosol] + hexanesulfonate [cytosol] + hydrogenphosphate [cytosol]

636. Mercury (Hg+2) ABC transporter, periplasmatic
   ATP [cytosol] + Water [cytosol] + Hg2+ [cytosol] => ADP [cytosol] + proton [cytosol] + Hg2+ [periplasm] + hydrogenphosphate [cytosol]

637. Hg2+ diffusion extracellular to periplasm
   Hg2+ [extracellular space] <=> Hg2+ [periplasm]

638. L-histidine diffusion extracellular to periplasm
   L-histidine [extracellular space] <=> L-histidine [periplasm]

639. Transport of L-Histidine by Y+ Transporter, periplasmatic
   L-histidine [cytosol] <=> L-histidine [periplasm]

640. L-histidine transport via ABC system, periplasmatic, EC 3.6.3.21
   ATP [cytosol] + Water [cytosol] + L-histidine [periplasm] => ADP [cytosol] + proton [cytosol] + L-histidine [cytosol] + hydrogenphosphate [cytosol]

641. L histidine transport in via proton symport, periplasmatic
   proton [periplasm] + L-histidine [periplasm] => proton [cytosol] + L-histidine [cytosol]

642. Hesperetin 3,7-Diglucuronide diffusion extracellular to periplasm
   Hesperetin 3,7-Diglucuronide [extracellular space] <=> Hesperetin 3,7-Diglucuronide [periplasm]

643. Glucuronate transport in via proton symport Hesperetin 3 7-Diglucuronide, periplasmatic
   proton [periplasm] + Hesperetin 3,7-Diglucuronide [periplasm] => proton [cytosol] + Hesperetin 3,7-Diglucuronide [cytosol]

644. Hesperetin 3-O-Glucuronide 7-Sulfate diffusion extracellular to periplasm
   Hesperetin 3-O-Glucuronide 7-Sulfate [extracellular space] <=> Hesperetin 3-O-Glucuronide 7-Sulfate [periplasm]

645. Glucuronate transport in via proton symport Hesperetin 3-O-Glucuronide 7-Sulfate, periplasmatic
   proton [periplasm] + Hesperetin 3-O-Glucuronide 7-Sulfate [periplasm] => proton [cytosol] + Hesperetin 3-O-Glucuronide 7-Sulfate [cytosol]

646. Hesperetin 3-O-Glucuronide (Aglycone Of Hesperidin) diffusion extracellular to periplasm
   Hesperetin 3-O-Glucuronide (Aglycone Of Hesperidin) [extracellular space] <=> Hesperetin 3-O-Glucuronide (Aglycone Of Hesperidin) [periplasm]

647. Glucuronate transport in via proton symport Hesperetin 3-O-Glucuronide (Aglycone Of Hesperidin), periplasmatic
   proton [periplasm] + Hesperetin 3-O-Glucuronide (Aglycone Of Hesperidin) [periplasm] => proton [cytosol] + Hesperetin 3-O-Glucuronide (Aglycone Of Hesperidin) [cytosol]

648. beta-glucuronidase reaction product export Hesperetin 3-O-Glucuronide (Aglycone Of Hesperidin), periplasmatic
   Hesperetin 3-O-Glucuronide (Aglycone Of Hesperidin) [cytosol] => Hesperetin 3-O-Glucuronide (Aglycone Of Hesperidin) [periplasm]

649. beta-glucuronidase reaction product export Hesperetin 3-O-Sulfate, periplasmatic
   Hesperetin 3-O-Sulfate [cytosol] => Hesperetin 3-O-Sulfate [periplasm]

650. Hesperetin 3-O-Sulfate diffusion extracellular to periplasm
   Hesperetin 3-O-Sulfate [extracellular space] <=> Hesperetin 3-O-Sulfate [periplasm]

651. Hesperetin 7-O-Glucuronide 3-Sulfate diffusion extracellular to periplasm
   Hesperetin 7-O-Glucuronide 3-Sulfate [extracellular space] <=> Hesperetin 7-O-Glucuronide 3-Sulfate [periplasm]

652. Glucuronate transport in via proton symport Hesperetin 7-O-Glucuronide 3-Sulfate, periplasmatic
   proton [periplasm] + Hesperetin 7-O-Glucuronide 3-Sulfate [periplasm] => proton [cytosol] + Hesperetin 7-O-Glucuronide 3-Sulfate [cytosol]

653. Hesperetin 7-O-Glucuronide (Aglycone Of Hesperidin) diffusion extracellular to periplasm
   Hesperetin 7-O-Glucuronide (Aglycone Of Hesperidin) [extracellular space] <=> Hesperetin 7-O-Glucuronide (Aglycone Of Hesperidin) [periplasm]

654. Glucuronate transport in via proton symport Hesperetin 7-O-Glucuronide (Aglycone Of Hesperidin), periplasmatic
   proton [periplasm] + Hesperetin 7-O-Glucuronide (Aglycone Of Hesperidin) [periplasm] => proton [cytosol] + Hesperetin 7-O-Glucuronide (Aglycone Of Hesperidin) [cytosol]

655. beta-glucuronidase reaction product export Hesperetin 7-O-Glucuronide (Aglycone Of Hesperidin), periplasmatic
   Hesperetin 7-O-Glucuronide (Aglycone Of Hesperidin) [cytosol] => Hesperetin 7-O-Glucuronide (Aglycone Of Hesperidin) [periplasm]

656. beta-glucuronidase reaction product export Hesperetin 7-O-Sulfate, periplasmatic
   Hesperetin 7-O-Sulfate [cytosol] => Hesperetin 7-O-Sulfate [periplasm]

657. Hesperetin 7-O-Sulfate diffusion extracellular to periplasm
   Hesperetin 7-O-Sulfate [extracellular space] <=> Hesperetin 7-O-Sulfate [periplasm]

658. beta-glucuronidase reaction product export Hesperetin, periplasmatic
   Hesperetin [cytosol] => Hesperetin [periplasm]

659. Hesperetin diffusion extracellular to periplasm
   Hesperetin [extracellular space] <=> Hesperetin [periplasm]

660. Hypoxanthine diffusion extracellular to periplasm
   Hypoxanthine [extracellular space] <=> Hypoxanthine [periplasm]

661. Hypoxanthine transport irreversible, periplasmatic
   Hypoxanthine [periplasm] => Hypoxanthine [cytosol]

662. proton diffusion extracellular to periplasm
   proton [extracellular space] <=> proton [periplasm]

663. ibuprofen acyl glucuronide diffusion extracellular to periplasm
   ibuprofen acyl glucuronide [extracellular space] <=> ibuprofen acyl glucuronide [periplasm]

664. Glucuronate transport in via proton symport ibuprofen acyl glucuronide, periplasmatic
   proton [periplasm] + ibuprofen acyl glucuronide [periplasm] => proton [cytosol] + ibuprofen acyl glucuronide [cytosol]

665. beta-glucuronidase reaction product export ibuprofen-S, periplasmatic
   ibuprofen-S [cytosol] => ibuprofen-S [periplasm]

666. ibuprofen-S diffusion extracellular to periplasm
   ibuprofen-S [extracellular space] <=> ibuprofen-S [periplasm]

667. L-Idonate diffusion extracellular to periplasm
   L-Idonate [extracellular space] <=> L-Idonate [periplasm]

668. L-idonate transport via proton symport, reversible, periplasmatic, EC 3.6.3
   proton [periplasm] + L-Idonate [periplasm] <=> proton [cytosol] + L-Idonate [cytosol]

669. L-isoleucine diffusion extracellular to periplasm
   L-isoleucine [extracellular space] <=> L-isoleucine [periplasm]

670. L-isoleucine transport via ABC system, periplasmatic
   ATP [cytosol] + Water [cytosol] + L-isoleucine [periplasm] => ADP [cytosol] + proton [cytosol] + L-isoleucine [cytosol] + hydrogenphosphate [cytosol]

671. L-isoleucine reversible transport via proton symport, periplasmatic
   proton [periplasm] + L-isoleucine [periplasm] <=> proton [cytosol] + L-isoleucine [cytosol]

672. Indomethacin Glucuronide diffusion extracellular to periplasm
   Indomethacin Glucuronide [extracellular space] <=> Indomethacin Glucuronide [periplasm]

673. Glucuronate transport in via proton symport Indomethacin Glucuronide, periplasmatic
   proton [periplasm] + Indomethacin Glucuronide [periplasm] => proton [cytosol] + Indomethacin Glucuronide [cytosol]

674. beta-glucuronidase reaction product export Indomethacin, periplasmatic
   Indomethacin [cytosol] => Indomethacin [periplasm]

675. Indomethacin diffusion extracellular to periplasm
   Indomethacin [extracellular space] <=> Indomethacin [periplasm]

676. indole-3-acetate diffusion extracellular to periplasm
   indole-3-acetate [extracellular space] <=> indole-3-acetate [periplasm]

677. Indole-3-acetate transport in via proton symport reversible, periplasmatic
   proton [periplasm] + indole-3-acetate [periplasm] <=> proton [cytosol] + indole-3-acetate [cytosol]

678. Indole diffusion extracellular to periplasm
   Indole [extracellular space] <=> Indole [periplasm]

679. Indole transport via proton symport, reversible, periplasmatic
   proton [periplasm] + Indole [periplasm] <=> proton [cytosol] + Indole [cytosol]

680. Inosine diffusion extracellular to periplasm
   Inosine [extracellular space] <=> Inosine [periplasm]

681. Inosine Transport in via Proton Symport, Reversible, periplasmatic
   proton [periplasm] + Inosine [periplasm] <=> proton [cytosol] + Inosine [cytosol]

682. Indanyl Glucuronide M1 diffusion extracellular to periplasm
   Indanyl Glucuronide M1 [extracellular space] <=> Indanyl Glucuronide M1 [periplasm]

683. Glucuronate transport in via proton symport Indanyl Glucuronide M1, periplasmatic
   proton [periplasm] + Indanyl Glucuronide M1 [periplasm] => proton [cytosol] + Indanyl Glucuronide M1 [cytosol]

684. beta-glucuronidase reaction product export Indinavir, periplasmatic
   Indinavir [cytosol] => Indinavir [periplasm]

685. Indinavir diffusion extracellular to periplasm
   Indinavir [extracellular space] <=> Indinavir [periplasm]

686. Isethionic acid diffusion extracellular to periplasm
   Isethionic acid [extracellular space] <=> Isethionic acid [periplasm]

687. isethionate transport via ABC system, periplasmatic
   ATP [cytosol] + Water [cytosol] + Isethionic acid [periplasm] => ADP [cytosol] + proton [cytosol] + Isethionic acid [cytosol] + hydrogenphosphate [cytosol]

688. Isoniazid diffusion extracellular to periplasm
   Isoniazid [extracellular space] <=> Isoniazid [periplasm]

689. Isoniazid permease, periplasmatic
   Isoniazid [periplasm] <=> Isoniazid [cytosol]

690. Isosorbide 5-Mononitrate 2-Beta-D-Glucuronide diffusion extracellular to periplasm
   Isosorbide 5-Mononitrate 2-Beta-D-Glucuronide [extracellular space] <=> Isosorbide 5-Mononitrate 2-Beta-D-Glucuronide [periplasm]

691. Glucuronate transport in via proton symport Isosorbide 5-Mononitrate 2-Beta-D-Glucuronide, periplasmatic
   proton [periplasm] + Isosorbide 5-Mononitrate 2-Beta-D-Glucuronide [periplasm] => proton [cytosol] + Isosorbide 5-Mononitrate 2-Beta-D-Glucuronide [cytosol]

692. beta-glucuronidase reaction product export Isosorbide 5-Mononitrate, periplasmatic
   Isosorbide 5-Mononitrate [cytosol] => Isosorbide 5-Mononitrate [periplasm]

693. Isosorbide 5-Mononitrate  diffusion extracellular to periplasm
   Isosorbide 5-Mononitrate [extracellular space] <=> Isosorbide 5-Mononitrate [periplasm]

694. Ketoprofen Glucuronide diffusion extracellular to periplasm
   Ketoprofen Glucuronide [extracellular space] <=> Ketoprofen Glucuronide [periplasm]

695. Glucuronate transport in via proton symport Ketoprofen Glucuronide, periplasmatic
   proton [periplasm] + Ketoprofen Glucuronide [periplasm] => proton [cytosol] + Ketoprofen Glucuronide [cytosol]

696. beta-glucuronidase reaction product export Ketoprofen (2-(3-Benzoylphenyl)Propionic Acid), periplasmatic
   Ketoprofen (2-(3-Benzoylphenyl)Propionic Acid) [cytosol] => Ketoprofen (2-(3-Benzoylphenyl)Propionic Acid) [periplasm]

697. Ketoprofen (2-(3-Benzoylphenyl)Propionic Acid) diffusion extracellular to periplasm
   Ketoprofen (2-(3-Benzoylphenyl)Propionic Acid) [extracellular space] <=> Ketoprofen (2-(3-Benzoylphenyl)Propionic Acid) [periplasm]

698. potassium diffusion extracellular to periplasm
   potassium [extracellular space] <=> potassium [periplasm]

699. potassium transport via uniport reversible (facilitated diffusion), periplasmatic
   potassium [periplasm] <=> potassium [cytosol]

700. potassium proton antiporter irreversible, periplasmatic
   proton [periplasm] + potassium [cytosol] => proton [cytosol] + potassium [periplasm]

701. Lactulose diffusion extracellular to periplasm
   Lactulose [extracellular space] <=> Lactulose [periplasm]

702. Lactulose transport via proton symport, periplasmatic
   proton [periplasm] + Lactulose [periplasm] <=> proton [cytosol] + Lactulose [cytosol]

703. D-lactate diffusion extracellular to periplasm
   D-lactate [extracellular space] <=> D-lactate [periplasm]

704. D-Lactate Transport via Proton Symport, periplasmatic
   proton [periplasm] + D-lactate [periplasm] <=> proton [cytosol] + D-lactate [cytosol]

705. L-lactate diffusion extracellular to periplasm
   L-lactate [extracellular space] <=> L-lactate [periplasm]

706. L-Lactate Reversible Transport via Proton Symport, periplasmatic
   proton [periplasm] + L-lactate [periplasm] <=> proton [cytosol] + L-lactate [cytosol]

707. Lactose diffusion extracellular to periplasm
   Lactose [extracellular space] <=> Lactose [periplasm]

708. lactose transport via ABC system (import), periplasmatic
   ATP [cytosol] + Water [cytosol] + Lactose [periplasm] => ADP [cytosol] + proton [cytosol] + Lactose [cytosol] + hydrogenphosphate [cytosol]

709. Lactose transport via proton symport, periplasmatic
   proton [periplasm] + Lactose [periplasm] <=> proton [cytosol] + Lactose [cytosol]

710. L-cysteate(1-) diffusion extracellular to periplasm
   L-cysteate(1-) [extracellular space] <=> L-cysteate(1-) [periplasm]

711. L-cysteate transport via ABC system, periplasmatic
   L-cysteate(1-) [periplasm] + ATP [cytosol] + Water [cytosol] => L-cysteate(1-) [cytosol] + ADP [cytosol] + proton [cytosol] + hydrogenphosphate [cytosol]

712. L-leucine diffusion extracellular to periplasm
   L-leucine [extracellular space] <=> L-leucine [periplasm]

713. L-leucine transport via ABC system, periplasmatic
   ATP [cytosol] + Water [cytosol] + L-leucine [periplasm] => ADP [cytosol] + proton [cytosol] + L-leucine [cytosol] + hydrogenphosphate [cytosol]

714. L-leucine reversible transport via proton symport, periplasmatic
   proton [periplasm] + L-leucine [periplasm] <=> proton [cytosol] + L-leucine [cytosol]

715. beta-glucuronidase reaction product export Losartan-E3174/ losartan-M6, periplasmatic
   Losartan-E3174/ losartan-M6 [cytosol] => Losartan-E3174/ losartan-M6 [periplasm]

716. Losartan-E3174/ losartan-M6 diffusion extracellular to periplasm
   Losartan-E3174/ losartan-M6 [extracellular space] <=> Losartan-E3174/ losartan-M6 [periplasm]

717. Losartan-N1-glucuronide diffusion extracellular to periplasm
   Losartan-N1-glucuronide [extracellular space] <=> Losartan-N1-glucuronide [periplasm]

718. Glucuronate transport in via proton symport Losartan-N1-glucuronide, periplasmatic
   proton [periplasm] + Losartan-N1-glucuronide [periplasm] => proton [cytosol] + Losartan-N1-glucuronide [cytosol]

719. Losartan-M4 (glucuronide derivative) diffusion extracellular to periplasm
   Losartan-M4 (glucuronide derivative) [extracellular space] <=> Losartan-M4 (glucuronide derivative) [periplasm]

720. Glucuronate transport in via proton symport Losartan-M4 (glucuronide derivative), periplasmatic
   proton [periplasm] + Losartan-M4 (glucuronide derivative) [periplasm] => proton [cytosol] + Losartan-M4 (glucuronide derivative) [cytosol]

721. Losartan-N2-glucuronide / Losartan-M7 diffusion extracellular to periplasm
   Losartan-N2-glucuronide / Losartan-M7 [extracellular space] <=> Losartan-N2-glucuronide / Losartan-M7 [periplasm]

722. Glucuronate transport in via proton symport Losartan-N2-glucuronide / Losartan-M7, periplasmatic
   proton [periplasm] + Losartan-N2-glucuronide / Losartan-M7 [periplasm] => proton [cytosol] + Losartan-N2-glucuronide / Losartan-M7 [cytosol]

723. beta-glucuronidase reaction product export Losartan, periplasmatic
   Losartan [cytosol] => Losartan [periplasm]

724. Losartan diffusion extracellular to periplasm
   Losartan [extracellular space] <=> Losartan [periplasm]

725. Glycodeoxycholic Acid diffusion extracellular to periplasm
   Glycodeoxycholic Acid [extracellular space] <=> Glycodeoxycholic Acid [periplasm]

726. Maltohexaose diffusion extracellular to periplasm
   Maltohexaose [extracellular space] <=> Maltohexaose [periplasm]

727. maltohexaose transport via ABC system, periplasmatic
   ATP [cytosol] + Water [cytosol] + Maltohexaose [periplasm] => ADP [cytosol] + proton [cytosol] + Maltohexaose [cytosol] + hydrogenphosphate [cytosol]

728. maltotriose diffusion extracellular to periplasm
   maltotriose [extracellular space] <=> maltotriose [periplasm]

729. Maltotriose transport via ABC system, periplasmatic, EC 3.6.3
   ATP [cytosol] + Water [cytosol] + maltotriose [periplasm] => ADP [cytosol] + proton [cytosol] + maltotriose [cytosol] + hydrogenphosphate [cytosol]

730. Maltose diffusion extracellular to periplasm
   Maltose [extracellular space] <=> Maltose [periplasm]

731. maltose transport via ABC system, periplasmatic, EC 3.6.3.19
   ATP [cytosol] + Water [cytosol] + Maltose [periplasm] => ADP [cytosol] + proton [cytosol] + Maltose [cytosol] + hydrogenphosphate [cytosol]

732. maltose transport via PEP:Pyr PTS, periplasmatic
   Maltose [periplasm] + Phosphoenolpyruvate [cytosol] => Maltose 6-phosphate [cytosol] + Pyruvate [cytosol]

733. (S)-malate(2-) diffusion extracellular to periplasm
   L-malate [extracellular space] <=> L-malate [periplasm]

734. Malate transport via proton symport (2 H), periplasmatic
   2 proton [periplasm] + L-malate [periplasm] => 2 proton [cytosol] + L-malate [cytosol]

735. L-malate reversible transport via proton symport, periplasmatic
   proton [periplasm] + L-malate [periplasm] <=> proton [cytosol] + L-malate [cytosol]

736. D-Mannose 6-phosphate diffusion extracellular to periplasm
   D-Mannose 6-phosphate [extracellular space] <=> D-Mannose 6-phosphate [periplasm]

737. Mannose-6-phosphate transport via phosphate antiport, periplasmatic
   D-Mannose 6-phosphate [periplasm] + 2 hydrogenphosphate [cytosol] => D-Mannose 6-phosphate [cytosol] + 2 hydrogenphosphate [periplasm]

738. mannotriose (beta-1,4) diffusion extracellular to periplasm
   mannotriose (beta-1,4) [extracellular space] <=> mannotriose (beta-1,4) [periplasm]

739. mannotriose transport via ABC transporter, periplasmatic
   ATP [cytosol] + Water [cytosol] + mannotriose (beta-1,4) [periplasm] => ADP [cytosol] + proton [cytosol] + mannotriose (beta-1,4) [cytosol] + hydrogenphosphate [cytosol]

740. D-Mannose diffusion extracellular to periplasm
   D-Mannose [extracellular space] <=> D-Mannose [periplasm]

741. mannose transport via ABC transporter, periplasmatic
   ATP [cytosol] + Water [cytosol] + D-Mannose [periplasm] => ADP [cytosol] + proton [cytosol] + D-Mannose [cytosol] + hydrogenphosphate [cytosol]

742. D-mannose transport via PEP:Pyr PTS, periplasmatic
   D-Mannose [periplasm] + Phosphoenolpyruvate [cytosol] => D-Mannose 6-phosphate [cytosol] + Pyruvate [cytosol]

743. Midazolam-Glucuronide diffusion extracellular to periplasm
   Midazolam-Glucuronide [extracellular space] <=> Midazolam-Glucuronide [periplasm]

744. Glucuronate transport in via proton symport Midazolam-glucuronide, periplasmatic
   proton [periplasm] + Midazolam-Glucuronide [periplasm] => proton [cytosol] + Midazolam-Glucuronide [cytosol]

745. Midazolam Glucuronide diffusion extracellular to periplasm
   Midazolam Glucuronide [extracellular space] <=> Midazolam Glucuronide [periplasm]

746. Glucuronate transport in via proton symport Midazolam Glucuronide, periplasmatic
   proton [periplasm] + Midazolam Glucuronide [periplasm] => proton [cytosol] + Midazolam Glucuronide [cytosol]

747. beta-glucuronidase reaction product export Midazolam, periplasmatic
   Midazolam [cytosol] => Midazolam [periplasm]

748. Midazolam diffusion extracellular to periplasm
   Midazolam [extracellular space] <=> Midazolam [periplasm]

749. Melibiose diffusion extracellular to periplasm
   Melibiose [extracellular space] <=> Melibiose [periplasm]

750. Melibiose transport in via symport, reversible, periplasmatic
   proton [periplasm] + Melibiose [periplasm] <=> proton [cytosol] + Melibiose [cytosol]

751. methanol diffusion extracellular to periplasm
   methanol [extracellular space] <=> methanol [periplasm]

752. Methanol Diffusion, periplasmatic
   methanol [periplasm] <=> methanol [cytosol]

753. L-methionyl-L-alanine diffusion extracellular to periplasm
   L-methionyl-L-alanine [extracellular space] <=> L-methionyl-L-alanine [periplasm]

754. L-methionyl-L-alanine transport via ABC system, periplasmatic
   ATP [cytosol] + Water [cytosol] + L-methionyl-L-alanine [periplasm] => ADP [cytosol] + proton [cytosol] + L-methionyl-L-alanine [cytosol] + hydrogenphosphate [cytosol]

755. L-methionine-R-sulfoxide diffusion extracellular to periplasm
   L-methionine-R-sulfoxide [extracellular space] <=> L-methionine-R-sulfoxide [periplasm]

756. L-methionine R-oxide transport via ABC system, periplasmatic
   ATP [cytosol] + Water [cytosol] + L-methionine-R-sulfoxide [periplasm] => ADP [cytosol] + proton [cytosol] + L-methionine-R-sulfoxide [cytosol] + hydrogenphosphate [cytosol]

757. L-Methionine Sulfoxide diffusion extracellular to periplasm
   L-Methionine Sulfoxide [extracellular space] <=> L-Methionine Sulfoxide [periplasm]

758. L-methionine S-oxide transport via ABC system, periplasmatic
   ATP [cytosol] + Water [cytosol] + L-Methionine Sulfoxide [periplasm] => ADP [cytosol] + proton [cytosol] + L-Methionine Sulfoxide [cytosol] + hydrogenphosphate [cytosol]

759. D-Methionine diffusion extracellular to periplasm
   D-Methionine [extracellular space] <=> D-Methionine [periplasm]

760. D-methionine transport via ABC system, periplasmatic
   ATP [cytosol] + Water [cytosol] + D-Methionine [periplasm] => ADP [cytosol] + proton [cytosol] + D-Methionine [cytosol] + hydrogenphosphate [cytosol]

761. L-methionine diffusion extracellular to periplasm
   L-methionine [extracellular space] <=> L-methionine [periplasm]

762. magnesium diffusion extracellular to periplasm
   magnesium [extracellular space] <=> magnesium [periplasm]

763. magnesium transport via ABC system, periplasmatic
   ATP [cytosol] + Water [cytosol] + magnesium [periplasm] => ADP [cytosol] + proton [cytosol] + magnesium [cytosol] + hydrogenphosphate [cytosol]

764. magnesium transport in/out via permease (no H+), periplasmatic
   magnesium [cytosol] <=> magnesium [periplasm]

765. Misonidazole Glucuronide diffusion extracellular to periplasm
   Misonidazole Glucuronide [extracellular space] <=> Misonidazole Glucuronide [periplasm]

766. Glucuronate transport in via proton symport Misonidazole Glucuronide, periplasmatic
   proton [periplasm] + Misonidazole Glucuronide [periplasm] => proton [cytosol] + Misonidazole Glucuronide [cytosol]

767. beta-glucuronidase reaction product export Misonidazole, periplasmatic
   Misonidazole [cytosol] => Misonidazole [periplasm]

768. Misonidazole diffusion extracellular to periplasm
   Misonidazole [extracellular space] <=> Misonidazole [periplasm]

769. Menaquinone Secretion/ Uptake (Menaquinone 8), periplasmatic
   Menaquinone 8 [cytosol] <=> Menaquinone 8 [periplasm]

770. Menaquinone 8 diffusion extracellular to periplasm
   Menaquinone 8 [extracellular space] <=> Menaquinone 8 [periplasm]

771. Mn2+ diffusion extracellular to periplasm
   Mn2+ [extracellular space] <=> Mn2+ [periplasm]

772. manganese transport in via proton symport, periplasmatic
   proton [periplasm] + Mn2+ [periplasm] => proton [cytosol] + Mn2+ [cytosol]